A KEGG organism pathway
Organism: Corynebacterium diphtheriae HC04 (Prokaryotes > Bacteria > Actinomycetota > Corynebacterium) (part 2 of 5)
Derived from the reference map by orthology, which does not show that the pathway is active here.

[Reaction sequence 11]
(2) 1-Deoxy-D-xylulose 5-phosphate <=> 2-C-Methyl-D-erythritol 4-phosphate. 2-C-Methyl-D-erythritol 4-phosphate + NADP+ <=> 1-Deoxy-D-xylulose 5-phosphate + NADPH + H+ (R05688, EC 1.1.1.267). Catalysed by 1-deoxy-D-xylulose-5-phosphate reductoisomerase: ispC (CDHC04_1421).
(3) 2-C-Methyl-D-erythritol 4-phosphate <=> 4-(Cytidine 5'-diphospho)-2-C-methyl-D-erythritol. 2-C-Methyl-D-erythritol 4-phosphate + CTP <=> 4-(Cytidine 5'-diphospho)-2-C-methyl-D-erythritol + Diphosphate (R05633, EC 2.7.7.60). Catalysed by 2-C-methyl-D-erythritol 4-phosphate cytidylyltransferase: ispD (CDHC04_1842).
(4) 4-(Cytidine 5'-diphospho)-2-C-methyl-D-erythritol <=> 2-Phospho-4-(cytidine 5'-diphospho)-2-C-methyl-D-erythritol. 4-(Cytidine 5'-diphospho)-2-C-methyl-D-erythritol + ATP <=> 2-Phospho-4-(cytidine 5'-diphospho)-2-C-methyl-D-erythritol + ADP (R05634, EC 2.7.1.148). Catalysed by 4-diphosphocytidyl-2-C-methyl-D-erythritol kinase: ispE (CDHC04_0796).
(5) 2-Phospho-4-(cytidine 5'-diphospho)-2-C-methyl-D-erythritol <=> 2-C-Methyl-D-erythritol 2,4-cyclodiphosphate. 2-Phospho-4-(cytidine 5'-diphospho)-2-C-methyl-D-erythritol <=> 2-C-Methyl-D-erythritol 2,4-cyclodiphosphate + CMP (R05637, EC 4.6.1.12). Catalysed by 2-C-methyl-D-erythritol 2,4-cyclodiphosphate synthase: ispF (CDHC04_1841).
(6) 2-C-Methyl-D-erythritol 2,4-cyclodiphosphate <=> 1-Hydroxy-2-methyl-2-butenyl 4-diphosphate. 2-C-Methyl-D-erythritol 2,4-cyclodiphosphate + 2 Reduced ferredoxin <=> 1-Hydroxy-2-methyl-2-butenyl 4-diphosphate + H2O + 2 Oxidized ferredoxin (R08689, EC 1.17.7.1). Catalysed by (E)-4-hydroxy-3-methylbut-2-enyl-diphosphate synthase: ispG (CDHC04_1419). Alternatively: 1-Hydroxy-2-methyl-2-butenyl 4-diphosphate + H2O + Oxidized flavodoxin <=> 2-C-Methyl-D-erythritol 2,4-cyclodiphosphate + Reduced flavodoxin (R10859, EC 1.17.7.3). Catalysed by (E)-4-hydroxy-3-methylbut-2-enyl-diphosphate synthase: ispG.
(7) 1-Hydroxy-2-methyl-2-butenyl 4-diphosphate <=> Isopentenyl diphosphate. 1-Hydroxy-2-methyl-2-butenyl 4-diphosphate + 2 Reduced ferredoxin + 2 H+ <=> Isopentenyl diphosphate + 2 Oxidized ferredoxin + H2O (R05884, EC 1.17.7.4). Catalysed by 4-hydroxy-3-methylbut-2-en-1-yl diphosphate reductase: ispH (CDHC04_0857).
(8) Isopentenyl diphosphate <=> Dimethylallyl diphosphate (R01123, EC 5.3.3.2). Catalysed by isopentenyl-diphosphate Delta-isomerase: idi (CDHC04_1627).

[Reaction sequence 12]
(1) L-Glutamyl-tRNA(Glu) <=> (S)-4-Amino-5-oxopentanoate. L-Glutamyl-tRNA(Glu) + NADPH + H+ <=> (S)-4-Amino-5-oxopentanoate + tRNA(Glu) + NADP+ (R04109, EC 1.2.1.70). Catalysed by glutamyl-tRNA reductase: hemA (CDHC04_0311).
(2) (S)-4-Amino-5-oxopentanoate <=> 5-Aminolevulinate. 5-Aminolevulinate <=> (S)-4-Amino-5-oxopentanoate (R02272, EC 5.4.3.8). Catalysed by glutamate-1-semialdehyde 2,1-aminomutase: hemL (CDHC04_0320).
(3) 5-Aminolevulinate <=> Porphobilinogen. 2 5-Aminolevulinate <=> Porphobilinogen + 2 H2O (R00036, EC 4.2.1.24). Catalysed by porphobilinogen synthase: hemB (CDHC04_0314).
(4) Porphobilinogen <=> Hydroxymethylbilane. 4 Porphobilinogen + H2O <=> Hydroxymethylbilane + 4 Ammonia (R00084, EC 2.5.1.61). Catalysed by hydroxymethylbilane synthase: hemC (CDHC04_0312).
(5) Hydroxymethylbilane <=> Uroporphyrinogen III. Hydroxymethylbilane <=> Uroporphyrinogen III + H2O (R03165, EC 4.2.1.75). Catalysed by uroporphyrinogen III methyltransferase / synthase: hemD (CDHC04_0313).
(6) Uroporphyrinogen III <=> Coproporphyrinogen III. Uroporphyrinogen III <=> Coproporphyrinogen III + 4 CO2 (R03197, EC 4.1.1.37). Catalysed by uroporphyrinogen decarboxylase: hemE (CDHC04_0318).
(7) Coproporphyrinogen III <=> Coproporphyrin III. Coproporphyrinogen III + 3 Oxygen <=> Coproporphyrin III + 3 Hydrogen peroxide (R04178, EC 1.3.3.15). Catalysed by protoporphyrinogen/coproporphyrinogen III oxidase: hemG (CDHC04_0319).
(8) Coproporphyrin III <=> Fe-coproporphyrin III. Fe-coproporphyrin III + 2 H+ <=> Coproporphyrin III + Fe2+ (R11329, EC 4.99.1.9). Catalysed by protoporphyrin/coproporphyrin ferrochelatase: hemH (CDHC04_1192).
(9) Fe-coproporphyrin III <=> Heme. Fe-coproporphyrin III + 2 Hydrogen peroxide <=> Heme + 2 CO2 + 4 H2O (R11522, EC 1.3.98.5). Catalysed by hydrogen peroxide-dependent heme synthase: CDHC04_1316.

[Reaction sequence 13]
(1) ADP <=> dADP. dADP + Thioredoxin disulfide + H2O <=> Thioredoxin + ADP (R02017, EC 1.17.4.1). Catalysed by ribonucleoside-diphosphate reductase alpha chain: nrdE (CDHC04_1755); ribonucleoside-diphosphate reductase beta chain: nrdF1 (CDHC04_1752), nrdF2 (CDHC04_1809).
(2) dADP <=> dATP. ATP + dADP <=> ADP + dATP (R01137, EC 2.7.4.6). Catalysed by nucleoside-diphosphate kinase: ndk (CDHC04_1676).
(3) New starting compound: GDP <=> dGDP. dGDP + Thioredoxin disulfide + H2O <=> GDP + Thioredoxin (R02019, EC 1.17.4.1). Catalysed by ribonucleoside-diphosphate reductase alpha chain: nrdE; ribonucleoside-diphosphate reductase beta chain: nrdF1, nrdF2.
(4) dGDP <=> dGTP. ATP + dGDP <=> ADP + dGTP (R01857, EC 2.7.4.6). Catalysed by nucleoside-diphosphate kinase: ndk.
(5) New starting compound: CDP <=> dCDP. dCDP + Thioredoxin disulfide + H2O <=> Thioredoxin + CDP (R02024, EC 1.17.4.1). Catalysed by ribonucleoside-diphosphate reductase alpha chain: nrdE; ribonucleoside-diphosphate reductase beta chain: nrdF1, nrdF2.
(6) dCDP <=> dCTP. ATP + dCDP <=> ADP + dCTP (R02326, EC 2.7.4.6). Catalysed by nucleoside-diphosphate kinase: ndk.
(7) New starting compound: UDP <=> dUDP. dUDP + Thioredoxin disulfide + H2O <=> Thioredoxin + UDP (R02018, EC 1.17.4.1). Catalysed by ribonucleoside-diphosphate reductase alpha chain: nrdE; ribonucleoside-diphosphate reductase beta chain: nrdF1, nrdF2.
(8) dUDP <=> dUTP. ATP + dUDP <=> ADP + dUTP (R02331, EC 2.7.4.6). Catalysed by nucleoside-diphosphate kinase: ndk.

[Reaction sequence 14]
(1) Phosphoenolpyruvate + D-Erythrose 4-phosphate <=> 2-Dehydro-3-deoxy-D-arabino-heptonate 7-phosphate. Phosphoenolpyruvate + D-Erythrose 4-phosphate + H2O <=> 2-Dehydro-3-deoxy-D-arabino-heptonate 7-phosphate + Orthophosphate (R01826, EC 2.5.1.54). Catalysed by 3-deoxy-7-phosphoheptulonate synthase: aroG (CDHC04_1528).
(2) 2-Dehydro-3-deoxy-D-arabino-heptonate 7-phosphate <=> 3-Dehydroquinate. 2-Dehydro-3-deoxy-D-arabino-heptonate 7-phosphate <=> 3-Dehydroquinate + Orthophosphate (R03083, EC 4.2.3.4). Catalysed by 3-dehydroquinate synthase: aroB (CDHC04_1252).
(3) 3-Dehydroquinate <=> 3-Dehydroshikimate. 3-Dehydroquinate <=> 3-Dehydroshikimate + H2O (R03084, EC 4.2.1.10). Catalysed by 3-dehydroquinate dehydratase II: aroD (CDHC04_1251).
(4) 3-Dehydroshikimate <=> Shikimate. Shikimate + NADP+ <=> 3-Dehydroshikimate + NADPH + H+ (R02413, EC 1.1.1.25). Catalysed by shikimate dehydrogenase: CDHC04_0921.
(5) Shikimate <=> Shikimate 3-phosphate. ATP + Shikimate <=> ADP + Shikimate 3-phosphate (R02412, EC 2.7.1.71). Catalysed by shikimate kinase: aroK (CDHC04_1253).
(6) Shikimate 3-phosphate <=> 5-O-(1-Carboxyvinyl)-3-phosphoshikimate. Phosphoenolpyruvate + Shikimate 3-phosphate <=> Orthophosphate + 5-O-(1-Carboxyvinyl)-3-phosphoshikimate (R03460, EC 2.5.1.19). Catalysed by 3-phosphoshikimate 1-carboxyvinyltransferase: aroA (CDHC04_0610).
(7) 5-O-(1-Carboxyvinyl)-3-phosphoshikimate <=> Chorismate. 5-O-(1-Carboxyvinyl)-3-phosphoshikimate <=> Chorismate + Orthophosphate (R01714, EC 4.2.3.5). Catalysed by chorismate synthase: aroC (CDHC04_1254).

[Reaction sequence 15]
(1) UDP <=> dUDP. Reaction R02018 (nrdE, nrdF1, nrdF2), as in step 7 of reaction sequence 13.
(2) dUDP <=> dUTP. Reaction R02331 (ndk), as in step 8 of reaction sequence 13.
(3) dUTP <=> dUMP. dUTP + H2O <=> dUMP + Diphosphate (R02100, EC 3.6.1.23). Catalysed by dUTP diphosphatase: dut2 (CDHC04_1322).
(4) dUMP <=> dTMP. dUMP + 5,10-Methylenetetrahydrofolate <=> Dihydrofolate + dTMP (R02101, EC 2.1.1.45). Catalysed by thymidylate synthase: thyA (CDHC04_0746). Alternatively: 5,10-Methylenetetrahydrofolate + dUMP + NADPH + H+ <=> Tetrahydrofolate + dTMP + NADP+ (R06613, EC 2.1.1.148). Catalysed by thymidylate synthase (FAD): thyX2 (CDHC04_1386).
(5) dTMP <=> dTDP. ATP + dTMP <=> ADP + dTDP (R02094, EC 2.7.4.9). Catalysed by dTMP kinase: tmk (CDHC04_0597).
(6) dTDP <=> dTTP. ATP + dTDP <=> ADP + dTTP (R02093, EC 2.7.4.6). Catalysed by nucleoside-diphosphate kinase: ndk.

[Reaction sequence 16]
(1) D-Fructose 6-phosphate <=> D-Glucosamine 6-phosphate. L-Glutamine + D-Fructose 6-phosphate <=> L-Glutamate + D-Glucosamine 6-phosphate (R00768, EC 2.6.1.16). Catalysed by glutamine---fructose-6-phosphate transaminase (isomerizing): glmS (CDHC04_1598).
(2) D-Glucosamine 6-phosphate <=> alpha-D-Glucosamine 1-phosphate. alpha-D-Glucosamine 1-phosphate <=> D-Glucosamine 6-phosphate (R02060, EC 5.4.2.10). Catalysed by phosphoglucosamine mutase: pmmC (CDHC04_0468).
(3) alpha-D-Glucosamine 1-phosphate <=> N-Acetyl-alpha-D-glucosamine 1-phosphate. Acetyl-CoA + alpha-D-Glucosamine 1-phosphate <=> CoA + N-Acetyl-alpha-D-glucosamine 1-phosphate (R05332, EC 2.3.1.157). Catalysed by bifunctional UDP-N-acetylglucosamine pyrophosphorylase / glucosamine-1-phosphate N-acetyltransferase: glmU (CDHC04_0819).
(4) N-Acetyl-alpha-D-glucosamine 1-phosphate <=> UDP-N-acetyl-alpha-D-glucosamine. UTP + N-Acetyl-alpha-D-glucosamine 1-phosphate <=> Diphosphate + UDP-N-acetyl-alpha-D-glucosamine (R00416, EC 2.7.7.23). Catalysed by bifunctional UDP-N-acetylglucosamine pyrophosphorylase / glucosamine-1-phosphate N-acetyltransferase: glmU.
(5) UDP-N-acetyl-alpha-D-glucosamine <=> UDP-N-acetyl-3-(1-carboxyvinyl)-D-glucosamine. Phosphoenolpyruvate + UDP-N-acetyl-alpha-D-glucosamine <=> UDP-N-acetyl-3-(1-carboxyvinyl)-D-glucosamine + Orthophosphate (R00660, EC 2.5.1.7). Catalysed by UDP-N-acetylglucosamine 1-carboxyvinyltransferase: murA (CDHC04_1775).
(6) UDP-N-acetyl-3-(1-carboxyvinyl)-D-glucosamine <=> UDP-N-acetylmuramate. UDP-N-acetylmuramate + NAD+ <=> UDP-N-acetyl-3-(1-carboxyvinyl)-D-glucosamine + NADH + H+ (R03191, EC 1.3.1.98). Catalysed by UDP-N-acetylmuramate dehydrogenase: murB (CDHC04_0294). Alternatively: UDP-N-acetylmuramate + NADP+ <=> UDP-N-acetyl-3-(1-carboxyvinyl)-D-glucosamine + NADPH + H+ (R03192, EC 1.3.1.98). Catalysed by UDP-N-acetylmuramate dehydrogenase: murB.

[Reaction sequence 17]
(1) Chorismate <=> Anthranilate. Chorismate + Ammonia <=> Anthranilate + Pyruvate + H2O (R00985, EC 4.1.3.27). Catalysed by anthranilate synthase component I: trpE (CDHC04_2251); anthranilate synthase component II: trpG (CDHC04_2252). Alternatively: Chorismate + L-Glutamine <=> Anthranilate + Pyruvate + L-Glutamate (R00986, EC 4.1.3.27). Catalysed by anthranilate synthase component I: trpE; anthranilate synthase component II: trpG.
(2) Anthranilate <=> N-(5-Phospho-D-ribosyl)anthranilate. N-(5-Phospho-D-ribosyl)anthranilate + Diphosphate <=> Anthranilate + 5-Phospho-alpha-D-ribose 1-diphosphate (R01073, EC 2.4.2.18). Catalysed by anthranilate phosphoribosyltransferase: trpD (CDHC04_2253).
(3) N-(5-Phospho-D-ribosyl)anthranilate <=> 1-(2-Carboxyphenylamino)-1-deoxy-D-ribulose 5-phosphate (R03509, EC 5.3.1.24). Catalysed by indole-3-glycerol phosphate synthase / phosphoribosylanthranilate isomerase: trpC1 (CDHC04_2254); phosphoribosyl isomerase A: hisA.
(4) 1-(2-Carboxyphenylamino)-1-deoxy-D-ribulose 5-phosphate <=> Indoleglycerol phosphate. 1-(2-Carboxyphenylamino)-1-deoxy-D-ribulose 5-phosphate <=> Indoleglycerol phosphate + CO2 + H2O (R03508, EC 4.1.1.48). Catalysed by indole-3-glycerol phosphate synthase: trpC2 (CDHC04_1468); indole-3-glycerol phosphate synthase / phosphoribosylanthranilate isomerase: trpC1.
(5) Indoleglycerol phosphate <=> L-Tryptophan. L-Serine + Indoleglycerol phosphate <=> L-Tryptophan + D-Glyceraldehyde 3-phosphate + H2O (R02722, EC 4.2.1.20). Catalysed by tryptophan synthase alpha chain: trpA (CDHC04_2259); tryptophan synthase beta chain: trpB1 (CDHC04_2250), trpB2 (CDHC04_2258).

[Reaction sequence 18]
(1) L-Aspartate <=> 4-Phospho-L-aspartate. Reaction R00480 (lysC), as in step 1 of reaction sequence 8.
(2) 4-Phospho-L-aspartate <=> L-Aspartate 4-semialdehyde. Reaction R02291 (CDHC04_0195), as in step 2 of reaction sequence 8.
(3) L-Aspartate 4-semialdehyde <=> L-Homoserine. L-Homoserine + NAD+ <=> L-Aspartate 4-semialdehyde + NADH + H+ (R01773, EC 1.1.1.3). Catalysed by homoserine dehydrogenase: hom (CDHC04_0951). Alternatively: L-Homoserine + NADP+ <=> L-Aspartate 4-semialdehyde + NADPH + H+ (R01775, EC 1.1.1.3). Catalysed by homoserine dehydrogenase: hom.
(4) L-Homoserine <=> O-Phospho-L-homoserine. ATP + L-Homoserine <=> ADP + O-Phospho-L-homoserine (R01771, EC 2.7.1.39). Catalysed by homoserine kinase: thrB (CDHC04_0952).
(5) O-Phospho-L-homoserine <=> L-Threonine. O-Phospho-L-homoserine + H2O <=> L-Threonine + Orthophosphate (R01466, EC 4.2.3.1). Catalysed by threonine synthase: thrC (CDHC04_1564).

[Reaction sequence 19]
(1) Very-long-chain acyl-CoA <=> Very-long-chain alpha-carboxyacyl-CoA. ATP + Very-long-chain acyl-CoA + HCO3- <=> ADP + Orthophosphate + Very-long-chain alpha-carboxyacyl-CoA (R13256, EC 6.4.1.-). Catalysed by acetyl-CoA/propionyl-CoA/long-chain acyl-CoA carboxylase, biotin carboxylase, biotin carboxyl carrier protein: accBC (CDHC04_0556); long-chain acyl-CoA carboxylase carboxyl transferase subunit: pccB2 (CDHC04_2104); propionyl-CoA/long-chain acyl-CoA carboxylase carboxyl transferase subunit: accD1 (CDHC04_0564), pccB1 (CDHC04_0565); acyl-CoA carboxylase epsilon subunit: CDHC04_0563.
(2) New starting compound: Meromycolic acid <=> Meromycoloyl-[acp Pks13]. ATP + Meromycolic acid + Acyl-carrier protein <=> AMP + Diphosphate + Meromycoloyl-[acp Pks13] (R13274, EC 6.2.1.-). Catalysed by fatty acyl-AMP ligase FadD32: fadD1 (CDHC04_2106).
(3) Meromycoloyl-[acp Pks13] + Very-long-chain alpha-carboxyacyl-CoA + alpha,alpha-Trehalose <=> Trehalose mycolic-beta-ketoester. Meromycoloyl-[acp] + Very-long-chain alpha-carboxyacyl-CoA + alpha,alpha-Trehalose <=> Trehalose mycolic-beta-ketoester + CoA + CO2 + Acyl-carrier protein (R13275). Catalysed by polyketide synthase 13: pks13 (CDHC04_2105).
(4) Trehalose mycolic-beta-ketoester <=> Trehalose monomycolate. Trehalose monomycolate + NADP+ <=> Trehalose mycolic-beta-ketoester + NADPH + H+ (R13276). Catalysed by mycolic acid reductase: cmrA (CDHC04_1716).
(5) Trehalose monomycolate <=> Trehalose dimycolate. 2 Trehalose monomycolate <=> alpha,alpha-Trehalose + Trehalose dimycolate (R13277, EC 2.3.1.122). Catalysed by diacylglycerol O-acyltransferase / trehalose O-mycolyltransferase / mycolyltransferase Ag85: cmtB (CDHC04_2110).
(6) From the product of step 4: Trehalose monomycolate <=> mAGP. Trehalose monomycolate + AGP <=> alpha,alpha-Trehalose + mAGP (R13278, EC 2.3.1.-). Catalysed by diacylglycerol O-acyltransferase / trehalose O-mycolyltransferase / mycolyltransferase Ag85: cmtB.
(7) From the product of step 4: Trehalose monomycolate + D-Glucose <=> Glucose monomycolate. Trehalose monomycolate + D-Glucose <=> alpha,alpha-Trehalose + Glucose monomycolate (R13280, EC 2.3.1.-). Catalysed by diacylglycerol O-acyltransferase / trehalose O-mycolyltransferase / mycolyltransferase Ag85: cmtB.

[Reaction sequence 20]
(1) L-Glutamate <=> N-Acetyl-L-glutamate. Acetyl-CoA + L-Glutamate <=> CoA + N-Acetyl-L-glutamate (R00259, EC 2.3.1.1). Catalysed by glutamate N-acetyltransferase / amino-acid N-acetyltransferase: argJ (CDHC04_1083); N-acetylglutamate synthase: CDHC04_1967.
(2) N-Acetyl-L-glutamate <=> N-Acetyl-L-glutamate 5-phosphate. ATP + N-Acetyl-L-glutamate <=> ADP + N-Acetyl-L-glutamate 5-phosphate (R02649, EC 2.7.2.8). Catalysed by acetylglutamate kinase: argB (CDHC04_1084).
(3) N-Acetyl-L-glutamate 5-phosphate <=> N-Acetyl-L-glutamate 5-semialdehyde. N-Acetyl-L-glutamate 5-semialdehyde + Orthophosphate + NADP+ <=> N-Acetyl-L-glutamate 5-phosphate + NADPH + H+ (R03443, EC 1.2.1.38). Catalysed by N-acetyl-gamma-glutamyl-phosphate reductase: CDHC04_1082.
(4) N-Acetyl-L-glutamate 5-semialdehyde <=> N-Acetylornithine. N-Acetylornithine + 2-Oxoglutarate <=> N-Acetyl-L-glutamate 5-semialdehyde + L-Glutamate (R02283, EC 2.6.1.11). Catalysed by acetylornithine/N-succinyldiaminopimelate aminotransferase: argD.
(5) N-Acetylornithine <=> L-Ornithine. N-Acetylornithine + L-Glutamate <=> L-Ornithine + N-Acetyl-L-glutamate (R02282, EC 2.3.1.35). Catalysed by glutamate N-acetyltransferase / amino-acid N-acetyltransferase: argJ.

[Reaction sequence 21]
(1) IMP <=> Xanthosine 5'-phosphate. IMP + NAD+ + H2O <=> Xanthosine 5'-phosphate + NADH + H+ (R01130, EC 1.1.1.205). Catalysed by IMP dehydrogenase: guaB (CDHC04_0485), CDHC04_0486.
(2) Xanthosine 5'-phosphate <=> GMP. ATP + Xanthosine 5'-phosphate + Ammonia <=> AMP + Diphosphate + GMP (R01230, EC 6.3.5.2). Catalysed by GMP synthase (glutamine-hydrolysing): guaA (CDHC04_0499), CDHC04_1196. Alternatively: ATP + Xanthosine 5'-phosphate + L-Glutamine + H2O <=> AMP + Diphosphate + GMP + L-Glutamate (R01231, EC 6.3.5.2). Catalysed by GMP synthase (glutamine-hydrolysing): guaA, CDHC04_1196.
(3) GMP <=> GDP. ATP + GMP <=> ADP + GDP (R00332, EC 2.7.4.8). Catalysed by guanylate kinase: gmk (CDHC04_1238).
(4) GDP <=> GTP. ATP + GDP <=> ADP + GTP (R00330, EC 2.7.4.6). Catalysed by nucleoside-diphosphate kinase: ndk.

[Reaction sequence 22]
(1) L-Aspartate <=> Iminoaspartate. L-Aspartate + Oxygen <=> Iminoaspartate + Hydrogen peroxide (R00481, EC 1.4.3.16). Catalysed by L-aspartate oxidase: nadB (CDHC04_2168).
(2) Iminoaspartate <=> Quinolinate. Quinolinate + 2 H2O + Orthophosphate <=> Iminoaspartate + Glycerone phosphate (R04292, EC 2.5.1.72). Catalysed by quinolinate synthase: nadA (CDHC04_2167).
(3) Quinolinate <=> Nicotinate D-ribonucleotide. Nicotinate D-ribonucleotide + Diphosphate + CO2 <=> Quinolinate + 5-Phospho-alpha-D-ribose 1-diphosphate (R03348, EC 2.4.2.19). Catalysed by nicotinate-nucleotide pyrophosphorylase (carboxylating): nadC (CDHC04_2169).
(4) Nicotinate D-ribonucleotide <=> Deamino-NAD+. ATP + Nicotinate D-ribonucleotide <=> Diphosphate + Deamino-NAD+ (R03005, EC 2.7.7.18). Catalysed by nicotinate-nucleotide adenylyltransferase: nadD (CDHC04_1668).
(5) Deamino-NAD+ <=> NAD+. ATP + Deamino-NAD+ + Ammonia <=> AMP + Diphosphate + NAD+ (R00189, EC 6.3.1.5). Catalysed by NAD+ synthase: nadE (CDHC04_1761).

[Reaction sequence 23]
(1) Pantothenate <=> D-4'-Phosphopantothenate. ATP + Pantothenate <=> ADP + D-4'-Phosphopantothenate (R03018, EC 2.7.1.33). Catalysed by type I pantothenate kinase: coaA (CDHC04_0846).
(2) D-4'-Phosphopantothenate <=> (R)-4'-Phosphopantothenoyl-L-cysteine. CTP + D-4'-Phosphopantothenate + L-Cysteine <=> CMP + Diphosphate + (R)-4'-Phosphopantothenoyl-L-cysteine (R04231, EC 6.3.2.5). Catalysed by phosphopantothenoylcysteine decarboxylase / phosphopantothenate---cysteine ligase: dfp (CDHC04_1236).
(3) (R)-4'-Phosphopantothenoyl-L-cysteine <=> Pantetheine 4'-phosphate. (R)-4'-Phosphopantothenoyl-L-cysteine <=> Pantetheine 4'-phosphate + CO2 (R03269, EC 4.1.1.36). Catalysed by phosphopantothenoylcysteine decarboxylase / phosphopantothenate---cysteine ligase: dfp.
(4) Pantetheine 4'-phosphate <=> Dephospho-CoA. ATP + Pantetheine 4'-phosphate <=> Diphosphate + Dephospho-CoA (R03035, EC 2.7.7.3). Catalysed by pantetheine-phosphate adenylyltransferase: coaD (CDHC04_1055).
(5) Dephospho-CoA <=> CoA. ATP + Dephospho-CoA <=> ADP + CoA (R00130, EC 2.7.1.24). Catalysed by dephospho-CoA kinase: coaE (CDHC04_1067).

[Reaction sequence 24]
(1) Pimeloyl-[acyl-carrier protein] <=> 8-Amino-7-oxononanoate. Pimeloyl-[acyl-carrier protein] + L-Alanine <=> 8-Amino-7-oxononanoate + Acyl-carrier protein + CO2 (R10124, EC 2.3.1.47). Catalysed by 8-amino-7-oxononanoate synthase: CDHC04_1304.
(2) New starting compound: Pimeloyl-CoA <=> 8-Amino-7-oxononanoate. Pimeloyl-CoA + L-Alanine <=> 8-Amino-7-oxononanoate + CoA + CO2 (R03210, EC 2.3.1.47). Catalysed by 8-amino-7-oxononanoate synthase: CDHC04_1304.
(3) 8-Amino-7-oxononanoate <=> 7,8-Diaminononanoate. S-Adenosyl-L-methionine + 8-Amino-7-oxononanoate <=> S-Adenosyl-4-methylthio-2-oxobutanoate + 7,8-Diaminononanoate (R03231, EC 2.6.1.62). Catalysed by adenosylmethionine---8-amino-7-oxononanoate aminotransferase: bioA (CDHC04_1105).
(4) 7,8-Diaminononanoate <=> Dethiobiotin. ATP + 7,8-Diaminononanoate + CO2 <=> ADP + Orthophosphate + Dethiobiotin (R03182, EC 6.3.3.3). Catalysed by dethiobiotin synthetase: bioD1 (CDHC04_1103), bioD (CDHC04_1106).
(5) Dethiobiotin <=> Biotin. Dethiobiotin + Sulfur donor + 2 S-Adenosyl-L-methionine + 2 e- + 2 H+ <=> Biotin + 2 L-Methionine + 2 5'-Deoxyadenosine (R01078, EC 2.8.1.6). Catalysed by biotin synthase: bioB (CDHC04_0072), CDHC04_1040.

[Reaction sequence 25]
(1) Decaprenol phosphate + UDP-N-acetyl-D-glucosamine <=> GlcNAc-pyrophosphoryldecaprenol. UDP-N-acetyl-D-glucosamine + Decaprenol phosphate <=> UMP + GlcNAc-pyrophosphoryldecaprenol (R12075, EC 2.7.8.35). Catalysed by UDP-GlcNAc:undecaprenyl-phosphate/decaprenyl-phosphate GlcNAc-1-phosphate transferase: rfe (CDHC04_0958).
(2) GlcNAc-pyrophosphoryldecaprenol + dTDP-L-rhamnose <=> Rhamnosyl-N-acetyl-glucosaminyl-decaprenyl diphosphate. dTDP-L-rhamnose + GlcNAc-pyrophosphoryldecaprenol <=> dTDP + Rhamnosyl-N-acetyl-glucosaminyl-decaprenyl diphosphate (R12077, EC 2.4.1.289). Catalysed by N-acetylglucosaminyl-diphospho-decaprenol L-rhamnosyltransferase: wbbL (CDHC04_0585).
(3) Rhamnosyl-N-acetyl-glucosaminyl-decaprenyl diphosphate + UDP-alpha-D-galactofuranose <=> Glycolipid 3. UDP-alpha-D-galactofuranose + Rhamnosyl-N-acetyl-glucosaminyl-decaprenyl diphosphate <=> UDP + Glycolipid 3 (R12078, EC 2.4.1.287). Catalysed by rhamnopyranosyl-N-acetylglucosaminyl-diphospho-decaprenol beta-1,3/1,4-galactofuranosyltransferase: CDHC04_0126.
(4) Glycolipid 3 <=> Glycolipid 4. UDP-alpha-D-galactofuranose + Glycolipid 3 <=> UDP + Glycolipid 4 (R12079, EC 2.4.1.287). Catalysed by rhamnopyranosyl-N-acetylglucosaminyl-diphospho-decaprenol beta-1,3/1,4-galactofuranosyltransferase: CDHC04_0126.
(5) Glycolipid 4 <=> Glycolipid 5. UDP-alpha-D-galactofuranose + Glycolipid 4 <=> UDP + Glycolipid 5 (R12080, EC 2.4.1.288). Catalysed by galactofuranosylgalactofuranosylrhamnosyl-N-acetylglucosaminyl-diphospho-decaprenol beta-1,5/1,6-galactofuranosyltransferase: glfT (CDHC04_2114).

[Reaction sequence 26]
(1) IMP <=> N6-(1,2-Dicarboxyethyl)-AMP. GTP + IMP + L-Aspartate <=> GDP + Orthophosphate + N6-(1,2-Dicarboxyethyl)-AMP (R01135, EC 6.3.4.4). Catalysed by adenylosuccinate synthase: purA (CDHC04_1985).
(2) N6-(1,2-Dicarboxyethyl)-AMP <=> AMP. N6-(1,2-Dicarboxyethyl)-AMP <=> Fumarate + AMP (R01083, EC 4.3.2.2). Catalysed by adenylosuccinate lyase: purB.
(3) AMP <=> ADP. ATP + AMP <=> 2 ADP (R00127, EC 2.7.4.3). Catalysed by adenylate kinase: adk (CDHC04_0444).
(4) ADP <=> ATP. ATP + NDP <=> ADP + Nucleoside triphosphate (R00331, EC 2.7.4.6). Catalysed by nucleoside-diphosphate kinase: ndk.

[Reaction sequence 27]
(1) Tetrahydrofolate <=> 5,10-Methylenetetrahydrofolate. 5,10-Methylenetetrahydrofolate + Glycine + H2O <=> Tetrahydrofolate + L-Serine (R00945, EC 2.1.2.1). Catalysed by glycine hydroxymethyltransferase: glyA (CDHC04_0847).
(2) 5,10-Methylenetetrahydrofolate <=> 5,10-Methenyltetrahydrofolate. 5,10-Methylenetetrahydrofolate + NADP+ <=> 5,10-Methenyltetrahydrofolate + NADPH (R01220, EC 1.5.1.5). Catalysed by methylenetetrahydrofolate dehydrogenase (NADP+) / methenyltetrahydrofolate cyclohydrolase: folD (CDHC04_0527).
(3) 5,10-Methenyltetrahydrofolate <=> 10-Formyltetrahydrofolate. 5,10-Methenyltetrahydrofolate + H2O <=> 10-Formyltetrahydrofolate + H+ (R01655, EC 3.5.4.9). Catalysed by methylenetetrahydrofolate dehydrogenase (NADP+) / methenyltetrahydrofolate cyclohydrolase: folD.
(4) 10-Formyltetrahydrofolate <=> Tetrahydrofolate. Tetrahydrofolate + Formate + ATP <=> ADP + Orthophosphate + 10-Formyltetrahydrofolate (R00943, EC 6.3.4.3). Catalysed by formate--tetrahydrofolate ligase: fhs (CDHC04_1166).

[Reaction sequence 28]
(1) alpha-D-Glucose <=> alpha-D-Glucose 6-phosphate. Reaction R01786 (CDHC04_0421, glk), as in step 1 of reaction sequence 6. Alternatively: Reaction R02189 (ppgK), as in step 1 of reaction sequence 6.
(2) alpha-D-Glucose 6-phosphate <=> D-Glucose 1-phosphate. D-Glucose 1-phosphate <=> alpha-D-Glucose 6-phosphate (R00959, EC 5.4.2.2). Catalysed by phosphoglucomutase: pgm (CDHC04_1770).
(3) D-Glucose 1-phosphate <=> UDP-glucose. UTP + D-Glucose 1-phosphate <=> Diphosphate + UDP-glucose (R00289, EC 2.7.7.9). Catalysed by UTP--glucose-1-phosphate uridylyltransferase: galU (CDHC04_0782).

[Reaction sequence 29]
(1) D-Galactose <=> alpha-D-Galactose (R10619, EC 5.1.3.3). Catalysed by aldose 1-epimerase: CDHC04_0926.
(2) alpha-D-Galactose <=> alpha-D-Galactose 1-phosphate. ATP + alpha-D-Galactose <=> ADP + alpha-D-Galactose 1-phosphate (R01092, EC 2.7.1.6). Catalysed by galactokinase: galK (CDHC04_0930), CDHC04_1572.
(3) alpha-D-Galactose 1-phosphate + UDP-glucose <=> UDP-alpha-D-galactose + D-Glucose 1-phosphate. UDP-glucose + alpha-D-Galactose 1-phosphate <=> D-Glucose 1-phosphate + UDP-alpha-D-galactose (R00955, EC 2.7.7.12). Catalysed by UDPglucose--hexose-1-phosphate uridylyltransferase: galT (CDHC04_0929).
(4) UDP-alpha-D-galactose <=> UDP-glucose. UDP-glucose <=> UDP-alpha-D-galactose (R00291, EC 5.1.3.2). Catalysed by UDP-glucose 4-epimerase: galE (CDHC04_1337).

[Reaction sequence 30]
(1) 3-Methyl-2-oxobutanoic acid + Acetyl-CoA <=> alpha-Isopropylmalate. alpha-Isopropylmalate + CoA <=> Acetyl-CoA + 3-Methyl-2-oxobutanoic acid + H2O (R01213, EC 2.3.3.13). Catalysed by 2-isopropylmalate synthase: leuA (CDHC04_0183).
(2) alpha-Isopropylmalate => (2R,3S)-3-Isopropylmalate. alpha-Isopropylmalate <=> 2-Isopropylmaleate + H2O (R03968, EC 4.2.1.33). Catalysed by 3-isopropylmalate/(R)-2-methylmalate dehydratase large subunit: leuC (CDHC04_1043); 3-isopropylmalate/(R)-2-methylmalate dehydratase small subunit: leuD (CDHC04_1044). Then: (2R,3S)-3-Isopropylmalate <=> 2-Isopropylmaleate + H2O (R04001, EC 4.2.1.33). Catalysed by 3-isopropylmalate/(R)-2-methylmalate dehydratase large subunit: leuC; 3-isopropylmalate/(R)-2-methylmalate dehydratase small subunit: leuD.
(3) (2R,3S)-3-Isopropylmalate <=> 4-Methyl-2-oxopentanoate. (2R,3S)-3-Isopropylmalate + NAD+ <=> (2S)-2-Isopropyl-3-oxosuccinate + NADH + H+ (R04426, EC 1.1.1.85). Catalysed by 3-isopropylmalate dehydrogenase: leuB (CDHC04_1022). Then: 4-Methyl-2-oxopentanoate + CO2 <=> (2S)-2-Isopropyl-3-oxosuccinate (R01652). Non-enzymatic.

[Reaction sequence 31]
(1) D-Glucose 1-phosphate <=> dTDP-glucose. dTTP + D-Glucose 1-phosphate <=> Diphosphate + dTDP-glucose (R02328, EC 2.7.7.24). Catalysed by glucose-1-phosphate thymidylyltransferase: rmlA (CDHC04_0271).
(2) dTDP-glucose <=> dTDP-4-oxo-6-deoxy-D-glucose. dTDP-glucose <=> dTDP-4-oxo-6-deoxy-D-glucose + H2O (R06513, EC 4.2.1.46). Catalysed by dTDP-glucose 4,6-dehydratase: rmlB (CDHC04_0273).
(3) dTDP-4-oxo-6-deoxy-D-glucose <=> dTDP-4-dehydro-beta-L-rhamnose (R06514, EC 5.1.3.13). Catalysed by dTDP-4-dehydrorhamnose 3,5-epimerase/reductase: rmlD (CDHC04_0272).
(4) dTDP-4-dehydro-beta-L-rhamnose <=> dTDP-L-rhamnose. dTDP-L-rhamnose + NADP+ <=> dTDP-4-dehydro-beta-L-rhamnose + NADPH + H+ (R02777, EC 1.1.1.133). Catalysed by dTDP-4-dehydrorhamnose 3,5-epimerase/reductase: rmlD.

[Reaction sequence 32]
(1) Octanoyl-[acp] <=> [Lipoyl-carrier protein E2]-N6-octanoyl-L-lysine. Octanoyl-[acp] + Lipoyl-carrier protein E2 <=> [Lipoyl-carrier protein E2]-N6-octanoyl-L-lysine + Acyl-carrier protein (R12427, EC 2.3.1.181). Catalysed by lipoyl(octanoyl) transferase: lipB (CDHC04_1552).
(2) [Lipoyl-carrier protein E2]-N6-octanoyl-L-lysine <=> Enzyme N6-(dihydrolipoyl)lysine. [Lipoyl-carrier protein E2]-N6-octanoyl-L-lysine + [Fe-S] cluster scaffold protein carrying a [4Fe-4S]2+ cluster + 2 S-Adenosyl-L-methionine + 2 Reduced [2Fe-2S] ferredoxin + 8 H+ <=> Enzyme N6-(dihydrolipoyl)lysine + [Fe-S] cluster scaffold protein + 2 Hydrogen sulfide + 4 Fe2+ + 2 L-Methionine + 2 5'-Deoxyadenosine + 2 Oxidized [2Fe-2S] ferredoxin (R12423, EC 2.8.1.8). Catalysed by lipoyl synthase: CDHC04_1553.
(3) From the substrate of step 1: Octanoyl-[acp] <=> [Glycine cleavage system H]-N6-octanoyl-L-lysine. Octanoyl-[acp] + Glycine cleavage system H <=> [Glycine cleavage system H]-N6-octanoyl-L-lysine + Acyl-carrier protein (R12428, EC 2.3.1.181). Catalysed by lipoyl(octanoyl) transferase: lipB.
(4) [Glycine cleavage system H]-N6-octanoyl-L-lysine <=> Dihydrolipoylprotein. [Glycine cleavage system H]-N6-octanoyl-L-lysine + [Fe-S] cluster scaffold protein carrying a [4Fe-4S]2+ cluster + 2 S-Adenosyl-L-methionine + 2 Reduced [2Fe-2S] ferredoxin + 8 H+ <=> Dihydrolipoylprotein + [Fe-S] cluster scaffold protein + 2 Hydrogen sulfide + 4 Fe2+ + 2 L-Methionine + 2 5'-Deoxyadenosine + 2 Oxidized [2Fe-2S] ferredoxin (R12424, EC 2.8.1.8). Catalysed by lipoyl synthase: CDHC04_1553.

[Reaction sequence 33]
(1) 3-Phospho-D-glycerate <=> 3-Phosphonooxypyruvate. 3-Phospho-D-glycerate + NAD+ <=> 3-Phosphonooxypyruvate + NADH + H+ (R01513, EC 1.1.1.95). Catalysed by D-3-phosphoglycerate dehydrogenase / 2-oxoglutarate reductase: serA (CDHC04_1021).
(2) 3-Phosphonooxypyruvate <=> O-Phospho-L-serine. O-Phospho-L-serine + 2-Oxoglutarate <=> 3-Phosphonooxypyruvate + L-Glutamate (R04173, EC 2.6.1.52). Catalysed by phosphoserine aminotransferase: serC (CDHC04_0712).
(3) O-Phospho-L-serine <=> L-Serine. O-Phospho-L-serine + H2O <=> L-Serine + Orthophosphate (R00582, EC 3.1.3.3). Catalysed by phosphoserine phosphatase: serB (CDHC04_1750).

[Reaction sequence 34]
(1) Dimethylallyl diphosphate + Isopentenyl diphosphate <=> Geranyl diphosphate. Dimethylallyl diphosphate + Isopentenyl diphosphate <=> Diphosphate + Geranyl diphosphate (R01658, EC 2.5.1.1). Catalysed by geranylgeranyl diphosphate synthase, type I: crtE (CDHC04_1524).
(2) Geranyl diphosphate + Isopentenyl diphosphate <=> trans,trans-Farnesyl diphosphate. Geranyl diphosphate + Isopentenyl diphosphate <=> Diphosphate + trans,trans-Farnesyl diphosphate (R02003, EC 2.5.1.10). Catalysed by geranylgeranyl diphosphate synthase, type I: crtE.
(3) trans,trans-Farnesyl diphosphate + Isopentenyl diphosphate <=> Geranylgeranyl diphosphate. trans,trans-Farnesyl diphosphate + Isopentenyl diphosphate <=> Diphosphate + Geranylgeranyl diphosphate (R02061, EC 2.5.1.29). Catalysed by geranylgeranyl diphosphate synthase, type I: crtE.

[Reaction sequence 35]
(1) L-Glutamate <=> L-Glutamyl 5-phosphate. ATP + L-Glutamate <=> ADP + L-Glutamyl 5-phosphate (R00239, EC 2.7.2.11). Catalysed by glutamate 5-kinase: proB (CDHC04_1670).
(2) L-Glutamyl 5-phosphate <=> L-Glutamate 5-semialdehyde. L-Glutamate 5-semialdehyde + Orthophosphate + NADP+ <=> L-Glutamyl 5-phosphate + NADPH + H+ (R03313, EC 1.2.1.41). Catalysed by glutamate-5-semialdehyde dehydrogenase: CDHC04_1669.
(3) L-Glutamate 5-semialdehyde <=> (S)-1-Pyrroline-5-carboxylate. L-Glutamate 5-semialdehyde <=> (S)-1-Pyrroline-5-carboxylate + H2O (R03314). Non-enzymatic.
(4) (S)-1-Pyrroline-5-carboxylate <=> L-Proline. L-Proline + NADP+ <=> (S)-1-Pyrroline-5-carboxylate + NADPH + H+ (R01251, EC 1.5.1.2). Catalysed by pyrroline-5-carboxylate reductase: proC (CDHC04_0305).

Name of this pathway: Metabolic pathways - Corynebacterium diphtheriae HC04
KEGG pathway cda01100
